RNA degradation - Virgibacillus sp. SK37
KEGG pathway vir03018
Organism: Virgibacillus sp. SK37 (Prokaryotes > Bacteria > Bacilli > Virgibacillus)
Projected from a reference pathway through KEGG orthologs, so not all of it need apply to this organism.
Class: Genetic Information Processing > Folding, sorting and degradation

[Genes]
eno (X953_13790): enolase [K01689; EC 4.2.1.11]
X953_11695: polyribonucleotide nucleotidyltransferase [K00962; EC 2.7.7.8]
X953_02980: DEAD/DEAH box helicase [K05592; EC 5.6.2.7]
X953_17680: ATP-dependent DNA helicase [K03654; EC 5.6.2.4]
X953_10715: ATP-dependent DNA helicase RecQ [K03654; EC 5.6.2.4]
X953_17400: transcription termination factor Rho [K03628]
X953_11545: ribonuclease [K18682; EC 3.1.-.-]
X953_12695: ribonuclease J [K12574; EC 3.1.-.-]
X953_08705: 6-phosphofructokinase [K00850; EC 2.7.1.11]
dnaK (X953_09600): molecular chaperone DnaK [K04043]
groEL (X953_03220): molecular chaperone GroEL [K04077; EC 5.6.1.7]
X953_11495: RNA-binding protein Hfq [K03666]
